Pantothenate and CoA biosynthesis in Lactobacillus jensenii 1153
Subsystem of Lactobacillus jensenii 1153 (Tjmoutinho/Lactobacillus), a genome-scale metabolic model of Lactobacillus jensenii 1153. It holds 8 reactions and 3 genes.
The model file names no subsystems; reactions are grouped by the subsystem or pathway that their identifiers have in BiGG, VMH, KEGG or MetaCyc, so a group may be only a fragment of its pathway.

1. ATP:pantothenate 4'-phosphotransferase, EC 2.7.1.33
   ATP + PAN ⇌ ADP + H+ + 4-phosphopantothenate  (cytosol)
   Genes: 440497_._10_._peg_._380 or 440497_._10_._peg_._380

2. (R)-4'-Phosphopantothenate:L-cysteine ligase, EC 6.3.2.5
   CTP + L-Cysteine + 4-phosphopantothenate → PPi + CMP + 2 H+ + (R)-4'-Phosphopantothenoyl-L-cysteine  (cytosol)
   Genes: 440497_._10_._peg_._973

3. ATP:pantothenate 4'-phosphotransferase, EC 2.7.1.33
   ATP + N-Pantothenoylcysteine ⇌ ADP + H+ + (R)-4'-Phosphopantothenoyl-L-cysteine  (cytosol)
   Genes: 440497_._10_._peg_._380

4. N-[(R)-4'-Phosphopantothenoyl]-L-cysteine carboxy-lyase, EC 4.1.1.36
   H+ + (R)-4'-Phosphopantothenoyl-L-cysteine → CO2 + Phosphopantetheine  (cytosol)
   Genes: 440497_._10_._peg_._973 and 440497_._10_._peg_._973

5. ATP:pantetheine-4'-phosphate adenylyltransferase, EC 2.7.7.3
   ATP + Phosphopantetheine ⇌ PPi + Dephospho-CoA  (cytosol)
   Genes: 440497_._10_._peg_._570

6. ATP:pantothenate 4'-phosphotransferase, EC 2.7.1.33, 2.7.1.34
   ATP + Pantetheine ⇌ ADP + H+ + Phosphopantetheine  (cytosol)
   Genes: 440497_._10_._peg_._380

7. [Acyl-carrier-protein] 4'-pantetheine-phosphohydrolase, EC 3.1.4.14
   2 H+ + Phosphopantetheine + apo-ACP → H2O + ACP  (cytosol)

8. (R)-4'-Phosphopantothenate:L-cysteine ligase, EC 6.3.2.5, 6.3.2.51
   ATP + L-Cysteine + 4-phosphopantothenate → PPi + AMP + 2 H+ + (R)-4'-Phosphopantothenoyl-L-cysteine  (cytosol)
   Genes: 440497_._10_._peg_._973

Genes: 440497_._10_._peg_._973, 440497_._10_._peg_._570, 440497_._10_._peg_._380